One subsystem of 2026093.4 (emmamglass/bacterialvaginosis_interactions), a genome-scale metabolic model of Bifidobacteriaceae bacterium NR016: 61 reactions.
The model file names no subsystems; reactions are grouped by the subsystem or pathway that their identifiers have in BiGG, VMH, KEGG or MetaCyc, so a group may be only a fragment of its pathway.

1. Fe (III) Reductase (methylmenaquinone 7: 2H per 2 e-)
   2 fe3 [extracellular] + methymenaquinol 7 [extracellular] <=> 2 Fe2+ [cytosol] + methylmenaquinone 7 [cytosol] + 2 H+ [cytosol]

2. Sulfite Reductase (methylmenaquinone)
   Sulfite [extracellular] + 3 methymenaquinol 7 [extracellular] <=> 3 H2O [cytosol] + H2S [cytosol] + 3 methylmenaquinone 7 [cytosol]

3. Tetrathionate Reductase
   Tetrathionate [extracellular] + methymenaquinol 7 [extracellular] <=> 2 H2S2O3 [cytosol] + methylmenaquinone 7 [cytosol]

4. Co(III) Reductase: S. oneidensis
   methymenaquinol 7 [extracellular] + 2 Co3+ [extracellular] <=> 2 H+ [cytosol] + 2 Co2+ [cytosol] + methylmenaquinone 7 [cytosol]

5. Rxnbwi-115367.Ce
   Co2+ [extracellular] + H2O [extracellular] + ATP [cytosol] <=> ADP [cytosol] + Phosphate [cytosol] + H+ [cytosol] + Co2+ [cytosol]

6. magnesium transport in/out via permease (no H+), EC 1.A.35.-.-
   Mg [extracellular] <=> Mg [cytosol]

7. L-Prolinylglycine transport via diffusion (extracellular to periplasm)
   L-Prolinylglycine [extracellular] <=> L-Prolinylglycine [cytosol]

8. Dipeptide transport (met-ala)
   L-met-L-ala [extracellular] <=> L-met-L-ala [cytosol]

9. manganese transport in via permease (no H+)
   Mn2+ [extracellular] <=> Mn2+ [cytosol]

10. Oxaloacetate Decarboxylase (na pump)
   Oxaloacetate [extracellular] + H+ [extracellular] + 2 Na+ [extracellular] <=> 2 Na+ [cytosol] + CO2 [cytosol] + Pyruvate [cytosol]

11. Acyl-[acyl-carrier-protein] transporter, mitochondrial
   hexadecanoyl-acp [extracellular] <=> hexadecanoyl-acp [cytosol]

12. LalaDgluMdapDala (pentapeptide) transport via diffusion (extracellular to periplasm)
   L-alanine-D-glutamate-meso-2,6-diaminoheptanedioate-D-alanine [extracellular] <=> L-alanine-D-glutamate-meso-2,6-diaminoheptanedioate-D-alanine [cytosol]

13. 5-Methyltetrahydrofolate mitochondrial transport via diffusion
   5-Methyltetrahydrofolate [extracellular] <=> 5-Methyltetrahydrofolate [cytosol]

14. farnesyl diphosphate transport
   Farnesyldiphosphate [extracellular] <=> Farnesyldiphosphate [cytosol]

15. Mitochondrial thiamine pyrophosphate carrier 1
   TPP [extracellular] <=> TPP [cytosol]

16. 3-Methyl-2-oxopentanoate transport, diffusion, mitochondrial
   3MOP [extracellular] <=> 3MOP [cytosol]

17. Intracellular_FADH2_transport
   FADH2 [extracellular] <=> FADH2 [cytosol]

18. calcium transport in/out via proton antiporter, EC 2.A.19.-.-
   Ca2+ [extracellular] + H+ [extracellular] <=> Ca2+ [cytosol] + H+ [cytosol]

19. Acyl-[acyl-carrier-protein] transporter, mitochondrial
   Acetyl-ACP [extracellular] <=> Acetyl-ACP [cytosol]

20. fatty acid peroxisomal transport via ABC system
   Tetradecenoyl-CoA [extracellular] + H2O [extracellular] + ATP [cytosol] <=> ADP [cytosol] + Phosphate [cytosol] + H+ [cytosol] + Tetradecenoyl-CoA [cytosol]

21. D-alanyl-D-alanine (DalaDala) transport via diffusion (extracellular to periplasm)
   Ala-Ala [extracellular] <=> Ala-Ala [cytosol]

22. Dipeptide transport (ala-gln)
   L-ala-L-gln [extracellular] <=> L-ala-L-gln [cytosol]

23. all-trans-Octaprenyl diphosphate
   Farnesylfarnesylgeraniol [extracellular] <=> Farnesylfarnesylgeraniol [cytosol]

24. JM_Cre_733
   Citrate [extracellular] + Oxaloacetate [extracellular] + H+ [extracellular] <=> Oxaloacetate [cytosol] + H+ [cytosol] + Citrate [cytosol]

25. Trans-Rxnavi-26433.Ce.Brachyexp.Cpd0-1133_Cpd0-1133
   Celloheptaose [extracellular] <=> Celloheptaose [cytosol]

26. sphinganine 1-phosphate endoplasmic reticular transport
   Sphinganine 1-phosphate [extracellular] <=> Sphinganine 1-phosphate [cytosol]

27. fructoselysine transporter via diffusion (extracellular)
   fructoselysine [extracellular] <=> fructoselysine [cytosol]

28. Fructoselysine transport via proton symport (periplasm)
   fructoselysine [extracellular] + H+ [extracellular] <=> H+ [cytosol] + fructoselysine [cytosol]

29. TRANS-RXN0-479.cp
   Selenite [extracellular] + H2O [extracellular] + ATP [cytosol] <=> ADP [cytosol] + Phosphate [cytosol] + H+ [cytosol] + Selenite [cytosol]

30. Chloride/Proton Antiport
   2 Cl- [extracellular] + H+ [extracellular] <=> H+ [cytosol] + 2 Cl- [cytosol]

31. fatty acid peroxisomal transport
   tetracosanoate [extracellular] <=> tetracosanoate [cytosol]

32. Dipeptide transport (ala-his)
   L-ala-L-his [extracellular] <=> L-ala-L-his [cytosol]

33. Dipeptide transport (ala-leu)
   L-ala-L-leu [extracellular] <=> L-ala-L-leu [cytosol]

34. sulfate transport exchange via proton symport
   H+ [extracellular] + Sulfite [extracellular] <=> H+ [cytosol] + Sulfite [cytosol]

35. Transport of dethiobiotin, mitochondrial
   Dethiobiotin [extracellular] <=> Dethiobiotin [cytosol]

36. TRANS-RXN0-480.cp
   Selenocysteine [extracellular] <=> Selenocysteine [cytosol]

37. UDP-N-acetyl-D-glucosamine transport via diffusion (extracellular to periplasm)
   UDP-N-acetylglucosamine [extracellular] <=> UDP-N-acetylglucosamine [cytosol]

38. squalene endoplamic reticular transport
   Supraene [extracellular] <=> Supraene [cytosol]

39. 3-methyl-2-oxobutanoate transport, diffusion, mitochondrial
   3-Methyl-2-oxobutanoate [extracellular] <=> 3-Methyl-2-oxobutanoate [cytosol]

40. -
   Malonyl-CoA [extracellular] <=> Malonyl-CoA [cytosol]

41. dAMP transport via diffusion (extracellular to periplasm)
   dAMP [extracellular] <=> dAMP [cytosol]

42. catechol transport via diffusion (extracellular to periplasm)
   Catechol [extracellular] <=> Catechol [cytosol]

43. Cotransport of L-methionine and H+
   2 L-Methionine [extracellular] + 2 H+ [extracellular] <=> 2 L-Methionine [cytosol] + 2 H+ [cytosol]

44. Cotransport of L-histidine and H+
   2 H+ [extracellular] + 2 L-Histidine [extracellular] <=> 2 H+ [cytosol] + 2 L-Histidine [cytosol]

45. Cotransport of L-cysteine and H+
   2 H+ [extracellular] + 2 L-Cysteine [extracellular] <=> 2 H+ [cytosol] + 2 L-Cysteine [cytosol]

46. Nonpolar-Amino-Acid-Transporting Atpase, EC 3.6.3.22
   L-Valine [extracellular] + H2O [extracellular] + ATP [cytosol] => ADP [cytosol] + Phosphate [cytosol] + H+ [cytosol] + L-Valine [cytosol]

47. sodium independent glutamine/arginine exchange
   L-Arginine [extracellular] + L-Glutamine [extracellular] <=> L-Arginine [cytosol] + L-Glutamine [cytosol]

48. L-asparagine transport via ABC system (periplasm), EC 3.6.3.21
   H2O [extracellular] + ATP [cytosol] + L-Asparagine [extracellular] => ADP [cytosol] + Phosphate [cytosol] + H+ [cytosol] + L-Asparagine [cytosol]

49. Nonpolar-Amino-Acid-Transporting Atpase, EC 3.6.3.22
   H2O [extracellular] + ATP [cytosol] + L-Tryptophan [extracellular] => ADP [cytosol] + Phosphate [cytosol] + L-Tryptophan [cytosol] + H+ [cytosol]

50. -
   L-Glutamate [extracellular] + L-Proline [extracellular] <=> L-Glutamate [cytosol] + L-Proline [cytosol]

51. Aspartate-glutamate transporter
   L-Glutamate [extracellular] + L-Aspartate [extracellular] <=> L-Glutamate [cytosol] + L-Aspartate [cytosol]

52. Cotransport of L-glycine and H+
   2 Glycine [extracellular] + 2 H+ [extracellular] <=> 2 Glycine [cytosol] + 2 H+ [cytosol]

53. ATP phosphohydrolase (polar-amino-acid-importing), EC 3.6.3.21
   H2O [extracellular] + ATP [cytosol] + L-Tyrosine [extracellular] => ADP [cytosol] + Phosphate [cytosol] + H+ [cytosol] + L-Tyrosine [cytosol]

54. Cotransport of L-phenylalanine and H+
   2 L-Phenylalanine [extracellular] + 2 H+ [extracellular] <=> 2 L-Phenylalanine [cytosol] + 2 H+ [cytosol]

55. D-Glucose Transport Via Pep:Pyr Pts
   D-Glucose [extracellular] + Phosphoenolpyruvate [cytosol] => Pyruvate [cytosol] + D-glucose-6-phosphate [cytosol]

56. Cotransport of L-serine and H+
   2 L-Serine [extracellular] + 2 H+ [extracellular] <=> 2 L-Serine [cytosol] + 2 H+ [cytosol]

57. Cotransport of L-leucine and H+
   2 H+ [extracellular] + 2 L-Leucine [extracellular] <=> 2 H+ [cytosol] + 2 L-Leucine [cytosol]

58. Cotransport of L-alanine and H+
   2 L-Alanine [extracellular] + 2 H+ [extracellular] <=> 2 L-Alanine [cytosol] + 2 H+ [cytosol]

59. Trans-Rxnbwi-115637.Ce.Maizeexp.Thr_Thr
   H+ [extracellular] + L-Threonine [extracellular] <=> H+ [cytosol] + L-Threonine [cytosol]

60. L-Lysine Transport Out Via Proton Antiport Reversible
   L-Lysine [extracellular] + H+ [extracellular] <=> L-Lysine [cytosol] + H+ [cytosol]

61. Nonpolar-Amino-Acid-Transporting Atpase, EC 3.6.3.22
   L-Isoleucine [extracellular] + H2O [extracellular] + ATP [cytosol] => ADP [cytosol] + Phosphate [cytosol] + H+ [cytosol] + L-Isoleucine [cytosol]

Subsystem: Transport